Mycolic acid biosynthesis - Aeromonas salmonicida O23A
KEGG pathway aeo00074
Organism: Aeromonas salmonicida O23A (Prokaryotes > Bacteria > other Gammaproteobacteria > Aeromonas)
Projected from a reference pathway through KEGG orthologs, so not all of it need apply to this organism.
Class: Metabolism > Lipid metabolism

## Reactions
Malonyl-CoA + Acyl-carrier protein => Malonyl-[acyl-carrier protein]. Malonyl-CoA + Acyl-carrier protein <=> CoA + Malonyl-[acyl-carrier protein] (R01626, EC 2.3.1.39). Catalysed by [acyl-carrier-protein] S-malonyltransferase: O23A_p1437.
Apo-[acyl-carrier protein] => Acyl-carrier protein. CoA + Apo-[acyl-carrier protein] <=> Adenosine 3',5'-bisphosphate + Acyl-carrier protein (R01625, EC 2.7.8.7). Catalysed by enterobactin synthetase component D / holo-[acyl-carrier protein] synthase: O23A_p1135.

## Other genes on the map
O23A_p0087: Acyl carrier protein [K02078]
O23A_p0088: Acyl carrier protein [K02078]
O23A_p1435: Acyl carrier protein [K02078]
O23A_p3833: hypothetical protein [K02078]
